Polaromonas_sp._JS666_SEED_model (yw595/SEED): Formaldehyde assimilation: Ribulose monophosphate pathway
Organism: Polaromonas sp. JS666
7 reactions and 7 genes.

reaction | equation | compartment | EC | gene rule | PMID
D-Glucose-6-phosphate ketol-isomerase | D-glucose-6-phosphate <-> D-fructose-6-phosphate | cytosol | 5.3.1.9 | peg.1156 | -
L-Glutamine:D-fructose-6-phosphate aminotransferase (hexose | L-Glutamine + D-fructose-6-phosphate <-> L-Glutamate + D-Glucosamine phosphate | cytosol | 2.6.1.16 | peg.2199 | -
beta-D-Glucose 6-phosphate ketol-isomerase | beta-D-Glucose 6-phosphate <-> D-fructose-6-phosphate | cytosol | 5.3.1.9 | peg.1156 | -
D-Glucose-6-phosphate:NADP+ 1-oxoreductase | NADP + D-glucose-6-phosphate <-> NADPH + H+ + 6-phospho-D-glucono-1-5-lactone | cytosol | 1.1.1.363, 1.1.1.49 | peg.1158 | -
D-Fructose-1,6-bisphosphate D-glyceraldehyde-3-phosphate-lyase | D-fructose-1,6-bisphosphate <-> Glycerone-phosphate + Glyceraldehyde3-phosphate | cytosol | 4.1.2.13 | (peg.4085) or (peg.5268) | -
2-dehydro-3-deoxy-D-gluconate-6-phosphate | 2-Keto-3-deoxy-6-phosphogluconate <-> Pyruvate + Glyceraldehyde3-phosphate | cytosol | 4.1.2.-, 4.1.2.14 | peg.2440 | -
6-Phospho-D-gluconate hydro-lyase | 6-Phospho-D-gluconate -> H2O + 2-Keto-3-deoxy-6-phosphogluconate | cytosol | 4.2.1.12 | peg.2439 | -

Genes: peg.1156, peg.1158, peg.4085, peg.5268, peg.2199, peg.2439, peg.2440